Pseudomonas_mandelii (AuReMe/HoloInteract): purine deoxyribonucleosides degradation I
Organism: Pseudomonas mandelii
4 reactions and 2 genes.

- 2'-deoxyadenosine + H2O + H+ => 2'-deoxyinosine + ammonium in the cytosol. adenosine deaminase, encoded by K3369_RS04315.
- 2'-deoxyinosine + phosphate <=> hypoxanthine + 2-deoxy-α-D-ribose 1-phosphate in the cytosol. pyrimidine/purine nucleoside phosphorylase, encoded by K3369_RS09905.
- 2'-deoxyadenosine + phosphate <=> adenine + 2-deoxy-α-D-ribose 1-phosphate in the cytosol. pyrimidine/purine nucleoside phosphorylase, encoded by K3369_RS09905.
- 2'-deoxyguanosine + phosphate <=> guanine + 2-deoxy-α-D-ribose 1-phosphate in the cytosol. pyrimidine/purine nucleoside phosphorylase, encoded by K3369_RS09905.